Taurine and hypotaurine metabolism in Salmonella enterica subsp enterica serovar Agona str SH08SF124
Subsystem of AGORA2 Salmonella enterica subsp enterica serovar Agona str SH08SF124, a genome-scale metabolic model of Salmonella enterica subsp enterica serovar Agona str SH08SF124, version 2.01. It holds 3 reactions and 7 genes.

1. 3-Sulfoalanine Carboxy-Lyase, EC 4.1.1.15, 4.1.1.29
   L-cysteate(1-) + proton => Carbon dioxide + Taurine  (cytosol)
   Genes: WP_000978690.1 or WP_001278580.1

2. L-arginine:taurine amidinotransferase
   L-arginine + Taurine <=> Ornithine + Taurocyamine  (cytosol)
   Genes: F514_RS37590 or F514_RS43550 or F514_RS29975 or WP_000130175.1

3. Hypotaurine:NAD+ Oxidoreductase
   Water + Hypotaurine + Nicotinamide adenine dinucleotide <=> proton + Nicotinamide adenine dinucleotide - reduced + Taurine  (cytosol)
   Genes: WP_000160777.1